Cardiolipin Biosynthesis CL(12:0/14:0/14:0/i-20:0) (SMP0189942)

Organism: Homo sapiens
Category: Metabolite Pathway / Metabolic

Summary:
Cardiolipin (CL) is an important component of the inner mitochondrial membrane where it constitutes about 20% of the total lipid composition. It is essential for the optimal function of numerous enzymes that are involved in mitochondrial energy metabolism (Wikipedia). Cardiolipin biosynthesis occurs mainly in the mitochondria, but there also exists an alternative synthesis route for CDP-diacylglycerol that takes place in the endoplasmic reticulum. This second route may supplement this pathway. All membrane-localized enzymes are coloured dark green in the image. First, dihydroxyacetone phosphate (or glycerone phosphate) from glycolysis is used by the cytosolic enzyme glycerol-3-phosphate dehydrogenase [NAD(+)] to synthesize sn-glycerol 3-phosphate. Second, the mitochondrial outer membrane enzyme glycerol-3-phosphate acyltransferase esterifies an acyl-group to the sn-1 position of sn-glycerol 3-phosphate to form 1-acyl-sn-glycerol 3-phosphate (lysophosphatidic acid or LPA). Third, the enzyme 1-acyl-sn-glycerol-3-phosphate acyltransferase converts LPA into phosphatidic acid (PA or 1,2-diacyl-sn-glycerol 3-phosphate) by esterifying an acyl-group to the sn-2 position of the glycerol backbone. PA is then transferred to the inner mitochondrial membrane to continue cardiolipin synthesis. Fourth, magnesium-dependent phosphatidate cytidylyltransferase catalyzes the conversion of PA into CDP-diacylglycerol. Fifth, CDP-diacylglycerol--glycerol-3-phosphate 3-phosphatidyltransferase synthesizes phosphatidylglycerophosphate (PGP). Sixth, phosphatidylglycerophosphatase and protein-tyrosine phosphatase dephosphorylates PGP to form phosphatidylglycerol (PG). Last, cardiolipin synthase catalyzes the synthesis of cardiolipin by transferring a phosphatidyl group from a second CDP-diacylglycerol to PG. It requires a divalent metal cation cofactor.

Proteins:
Glycerol-3-phosphate dehydrogenase [NAD(+)], cytoplasmic (GPD1, P21695); 1-Acyl-sn-glycerol-3-phosphate acyltransferase epsilon (AGPAT5, Q9NUQ2); Phosphatidate cytidylyltransferase 2 (CDS2, O95674); CDP-diacylglycerol--glycerol-3-phosphate 3-phosphatidyltransferase, mitochondrial (PGS1, Q32NB8); Phosphatidylglycerophosphatase and protein-tyrosine phosphatase 1 (PTPMT1, Q8WUK0); Cardiolipin synthase (CRLS1, Q9UJA2); Glycerol-3-phosphate acyltransferase

Genes in the diagram:
GPAM

Metabolites:
CDP-DG(12:0/14:0); Coenzyme A; Cytidine monophosphate; Cytidine triphosphate; Dihydroxyacetone phosphate; Glycerol 3-phosphate; Hydrogen Ion; Lauroyl-CoA; LysoPA(12:0/0:0); NAD; NADH; PA(12:0/14:0); PG(16:0/16:0); PGP(12:0/14:0); Phosphate; Pyrophosphate; Tetradecanoyl-CoA ; Water

Reactions among these elements:
1. Dihydroxyacetone phosphate + NADH => Glycerol 3-phosphate + NAD; catalysed by Glycerol-3-phosphate dehydrogenase [NAD(+)], cytoplasmic (GPD1)
2. Lauroyl-CoA + Glycerol 3-phosphate => Coenzyme A + LysoPA(12:0/0:0); catalysed by Glycerol-3-phosphate acyltransferase (GPAM), glycerol-3-phosphate acyltransferase

References:
PMID 16678169, PMID 21173190, PMID 22409430, PMID 18238778, PMID 24549054, PMID 7772607, PMID 14702039, PMID 17974005